# Metabolic pathways - Tetragenococcus osmophilus (part 2 of 4)
KEGG pathway too01100
Organism: Tetragenococcus osmophilus (Prokaryotes > Bacteria > Bacilli > Tetragenococcus)
Projected from a reference pathway through KEGG orthologs, so not all of it need apply to this organism.

Pentose phosphate pathway (Pentose phosphate cycle) (module M00004, partly present)
10. alpha-D-Glucose 6-phosphate <=> beta-D-Glucose 6-phosphate (R02739, EC 5.3.1.9). Catalysed by glucose-6-phosphate isomerase: C7K38_07615.

Lysine biosynthesis, succinyl-DAP pathway, aspartate => lysine (module M00016, partly present)
1. L-Aspartate <=> 4-Phospho-L-aspartate. Reaction R00480 (C7K38_01260), as in step 1 of module M00018.
2. 4-Phospho-L-aspartate <=> L-Aspartate 4-semialdehyde. Reaction R02291 (C7K38_03070), as in step 2 of module M00018.
3. L-Aspartate 4-semialdehyde <=> (2S,4S)-4-Hydroxy-2,3,4,5-tetrahydrodipicolinate. L-Aspartate 4-semialdehyde + Pyruvate <=> (2S,4S)-4-Hydroxy-2,3,4,5-tetrahydrodipicolinate + H2O (R10147, EC 4.3.3.7). Catalysed by 4-hydroxy-tetrahydrodipicolinate synthase: C7K38_01950, C7K38_06720.
4. (2S,4S)-4-Hydroxy-2,3,4,5-tetrahydrodipicolinate <=> 2,3,4,5-Tetrahydrodipicolinate. 2,3,4,5-Tetrahydrodipicolinate + NAD+ + H2O <=> (2S,4S)-4-Hydroxy-2,3,4,5-tetrahydrodipicolinate + NADH + H+ (R04198, EC 1.17.1.8). Catalysed by 4-hydroxy-tetrahydrodipicolinate reductase: C7K38_06715. Alternatively: 2,3,4,5-Tetrahydrodipicolinate + NADP+ + H2O <=> (2S,4S)-4-Hydroxy-2,3,4,5-tetrahydrodipicolinate + NADPH + H+ (R04199, EC 1.17.1.8). Catalysed by 4-hydroxy-tetrahydrodipicolinate reductase: C7K38_06715.
5. 2,3,4,5-Tetrahydrodipicolinate <=> N-Succinyl-2-L-amino-6-oxoheptanedioate. Succinyl-CoA + 2,3,4,5-Tetrahydrodipicolinate + H2O <=> CoA + N-Succinyl-2-L-amino-6-oxoheptanedioate (R04365, EC 2.3.1.117). Catalysed by 2,3,4,5-tetrahydropyridine-2,6-dicarboxylate N-succinyltransferase: dapD (C7K38_06710).
6. N-Succinyl-2-L-amino-6-oxoheptanedioate <=> N-Succinyl-LL-2,6-diaminoheptanedioate. Reaction R04475. No gene is listed for this step.
7. N-Succinyl-LL-2,6-diaminoheptanedioate <=> LL-2,6-Diaminoheptanedioate. N-Succinyl-LL-2,6-diaminoheptanedioate + H2O <=> Succinate + LL-2,6-Diaminoheptanedioate (R02734, EC 3.5.1.18). Catalysed by succinyl-diaminopimelate desuccinylase: C7K38_08545, C7K38_08790.
8. LL-2,6-Diaminoheptanedioate <=> meso-2,6-Diaminoheptanedioate (R02735, EC 5.1.1.7). Catalysed by diaminopimelate epimerase: C7K38_06735.
9. meso-2,6-Diaminoheptanedioate <=> L-Lysine. meso-2,6-Diaminoheptanedioate <=> L-Lysine + CO2 (R00451, EC 4.1.1.20). Catalysed by diaminopimelate decarboxylase: lysA (C7K38_06730).

Pimeloyl-ACP biosynthesis, BioC-BioH pathway, malonyl-ACP => pimeloyl-ACP (module M00572, partly present)
1. Malonyl-[acyl-carrier protein] <=> Malonyl-[acp] methyl ester. Reaction R09543. No gene is listed for this step.
2. Malonyl-[acp] methyl ester <=> 3-Ketoglutaryl-[acp] methyl ester. Malonyl-[acp] methyl ester + Malonyl-[acyl-carrier protein] <=> 3-Ketoglutaryl-[acp] methyl ester + CO2 + Acyl-carrier protein (R10115, EC 2.3.1.179). Catalysed by 3-oxoacyl-[acyl-carrier-protein] synthase II: fabF.
3. 3-Ketoglutaryl-[acp] methyl ester <=> 3-Hydroxyglutaryl-[acp] methyl ester. 3-Ketoglutaryl-[acp] methyl ester + NADPH + H+ <=> 3-Hydroxyglutaryl-[acp] methyl ester + NADP+ (R10116, EC 1.1.1.100). Catalysed by 3-oxoacyl-[acyl-carrier protein] reductase: fabG, C7K38_09375.
4. 3-Hydroxyglutaryl-[acp] methyl ester <=> Enoylglutaryl-[acp] methyl ester. 3-Hydroxyglutaryl-[acp] methyl ester <=> Enoylglutaryl-[acp] methyl ester + H2O (R10117, EC 4.2.1.59). Catalysed by 3-hydroxyacyl-[acyl-carrier-protein] dehydratase: fabZ.
5. Enoylglutaryl-[acp] methyl ester <=> Glutaryl-[acp] methyl ester. Enoylglutaryl-[acp] methyl ester + NADPH + H+ <=> Glutaryl-[acp] methyl ester + NADP+ (R10118, EC 1.3.1.10). Catalysed by enoyl-[acyl-carrier protein] reductase I: C7K38_09175.
6. Glutaryl-[acp] methyl ester <=> 3-Ketopimeloyl-[acp] methyl ester. Glutaryl-[acp] methyl ester + Malonyl-[acyl-carrier protein] <=> 3-Ketopimeloyl-[acp] methyl ester + CO2 + Acyl-carrier protein (R10119, EC 2.3.1.179). Catalysed by 3-oxoacyl-[acyl-carrier-protein] synthase II: fabF.
7. 3-Ketopimeloyl-[acp] methyl ester <=> 3-Hydroxypimeloyl-[acp] methyl ester. 3-Ketopimeloyl-[acp] methyl ester + NADPH + H+ <=> 3-Hydroxypimeloyl-[acp] methyl ester + NADP+ (R10120, EC 1.1.1.100). Catalysed by 3-oxoacyl-[acyl-carrier protein] reductase: fabG, C7K38_09375.
8. 3-Hydroxypimeloyl-[acp] methyl ester <=> Enoylpimeloyl-[acp] methyl ester. 3-Hydroxypimeloyl-[acp] methyl ester <=> Enoylpimeloyl-[acp] methyl ester + H2O (R10121, EC 4.2.1.59). Catalysed by 3-hydroxyacyl-[acyl-carrier-protein] dehydratase: fabZ.
9. Enoylpimeloyl-[acp] methyl ester <=> Pimeloyl-[acyl-carrier protein] methyl ester. Enoylpimeloyl-[acp] methyl ester + NADPH + H+ <=> Pimeloyl-[acyl-carrier protein] methyl ester + NADP+ (R10122, EC 1.3.1.10). Catalysed by enoyl-[acyl-carrier protein] reductase I: C7K38_09175.
10. Pimeloyl-[acyl-carrier protein] methyl ester <=> Pimeloyl-[acyl-carrier protein]. Reaction R09725. No gene is listed for this step.

Methionine biosynthesis, aspartate => homoserine => methionine (module M00017, partly present)
1. L-Aspartate <=> 4-Phospho-L-aspartate. Reaction R00480 (C7K38_01260), as in step 1 of module M00018.
2. 4-Phospho-L-aspartate <=> L-Aspartate 4-semialdehyde. Reaction R02291 (C7K38_03070), as in step 2 of module M00018.
3. L-Aspartate 4-semialdehyde <=> L-Homoserine. Reaction R01773 (C7K38_10980), as in step 3 of module M00018. Alternatively: Reaction R01775 (C7K38_10980), as in step 3 of module M00018.
4. L-Homoserine <=> O-Succinyl-L-homoserine. Succinyl-CoA + L-Homoserine <=> CoA + O-Succinyl-L-homoserine (R01777, EC 2.3.1.46). Catalysed by homoserine O-succinyltransferase/O-acetyltransferase: C7K38_01915.
5. O-Succinyl-L-homoserine <=> L-Cystathionine. Reaction R03260. No gene is listed for this step.
6. From the product of step 3: L-Homoserine <=> O-Phospho-L-homoserine. Reaction R01771 (C7K38_10975), as in step 4 of module M00018.
7. O-Phospho-L-homoserine <=> L-Cystathionine. Reaction R13363. No gene is listed for this step.
8. L-Cystathionine <=> L-Homocysteine. L-Cystathionine + H2O <=> L-Homocysteine + Ammonia + Pyruvate (R01286, EC 4.4.1.13). Catalysed by cysteine-S-conjugate beta-lyase: C7K38_06625; cysteine-S-conjugate beta-lyase: C7K38_01570, C7K38_02055, C7K38_02300.
9. L-Homocysteine <=> L-Methionine. Reaction R00946 or R04405. No gene is listed for this step.

Shikimate pathway, phosphoenolpyruvate + erythrose-4P => chorismate (module M00022, partly present)
1. Phosphoenolpyruvate + D-Erythrose 4-phosphate <=> 2-Dehydro-3-deoxy-D-arabino-heptonate 7-phosphate. Phosphoenolpyruvate + D-Erythrose 4-phosphate + H2O <=> 2-Dehydro-3-deoxy-D-arabino-heptonate 7-phosphate + Orthophosphate (R01826, EC 2.5.1.54). Catalysed by 3-deoxy-7-phosphoheptulonate synthase: aroF (C7K38_09545).
2. 2-Dehydro-3-deoxy-D-arabino-heptonate 7-phosphate <=> 3-Dehydroquinate. 2-Dehydro-3-deoxy-D-arabino-heptonate 7-phosphate <=> 3-Dehydroquinate + Orthophosphate (R03083, EC 4.2.3.4). Catalysed by 3-dehydroquinate synthase: aroB (C7K38_09550).
3. 3-Dehydroquinate <=> 3-Dehydroshikimate. 3-Dehydroquinate <=> 3-Dehydroshikimate + H2O (R03084, EC 4.2.1.10). Catalysed by 3-dehydroquinate dehydratase I: aroD (C7K38_07600).
4. 3-Dehydroshikimate <=> Shikimate. Reaction R02413. No gene is listed for this step.
5. Shikimate <=> Shikimate 3-phosphate. ATP + Shikimate <=> ADP + Shikimate 3-phosphate (R02412, EC 2.7.1.71). Catalysed by shikimate kinase: C7K38_09570.
6. Shikimate 3-phosphate <=> 5-O-(1-Carboxyvinyl)-3-phosphoshikimate. Phosphoenolpyruvate + Shikimate 3-phosphate <=> Orthophosphate + 5-O-(1-Carboxyvinyl)-3-phosphoshikimate (R03460, EC 2.5.1.19). Catalysed by 3-phosphoshikimate 1-carboxyvinyltransferase: aroA (C7K38_09565).
7. 5-O-(1-Carboxyvinyl)-3-phosphoshikimate <=> Chorismate. 5-O-(1-Carboxyvinyl)-3-phosphoshikimate <=> Chorismate + Orthophosphate (R01714, EC 4.2.3.5). Catalysed by chorismate synthase: C7K38_09555.

De novo pyrimidine biosynthesis, glutamine (+ PRPP) => UMP (module M00051, partly present)
1. L-Glutamine <=> Carbamoyl phosphate. 2 ATP + L-Glutamine + HCO3- + H2O <=> 2 ADP + Orthophosphate + L-Glutamate + Carbamoyl phosphate (R00575, EC 6.3.5.5). Catalysed by carbamoyl-phosphate synthase large subunit: C7K38_09495; carbamoyl-phosphate synthase small subunit: C7K38_09490.
2. Carbamoyl phosphate <=> N-Carbamoyl-L-aspartate. Carbamoyl phosphate + L-Aspartate <=> Orthophosphate + N-Carbamoyl-L-aspartate (R01397, EC 2.1.3.2). Catalysed by aspartate carbamoyltransferase catalytic subunit: C7K38_09480.
3. N-Carbamoyl-L-aspartate <=> (S)-Dihydroorotate. (S)-Dihydroorotate + H2O <=> N-Carbamoyl-L-aspartate (R01993, EC 3.5.2.3). Catalysed by dihydroorotase: C7K38_09485.
4. (S)-Dihydroorotate <=> Orotate. (S)-Dihydroorotate + Fumarate <=> Orotate + Succinate (R01867, EC 1.3.98.1). Catalysed by dihydroorotate dehydrogenase (fumarate): C7K38_09730.
5. Orotate + 5-Phospho-alpha-D-ribose 1-diphosphate <=> Orotidine 5'-phosphate. Orotidine 5'-phosphate + Diphosphate <=> Orotate + 5-Phospho-alpha-D-ribose 1-diphosphate (R01870, EC 2.4.2.10). Catalysed by orotate phosphoribosyltransferase: C7K38_09505.
6. Orotidine 5'-phosphate <=> UMP. Orotidine 5'-phosphate <=> UMP + CO2 (R00965, EC 4.1.1.23). Catalysed by orotidine-5'-phosphate decarboxylase: C7K38_09500.

Menaquinone biosynthesis, chorismate (+ polyprenyl-PP) => menaquinol (module M00116, partly present)
1. Chorismate <=> Isochorismate. Reaction R01717. No gene is listed for this step.
2. Isochorismate <=> 2-Succinyl-5-enolpyruvyl-6-hydroxy-3-cyclohexene-1-carboxylate. Reaction R08165. No gene is listed for this step.
3. 2-Succinyl-5-enolpyruvyl-6-hydroxy-3-cyclohexene-1-carboxylate <=> (1R,6R)-6-Hydroxy-2-succinylcyclohexa-2,4-diene-1-carboxylate. Reaction R08166. No gene is listed for this step.
4. (1R,6R)-6-Hydroxy-2-succinylcyclohexa-2,4-diene-1-carboxylate <=> 2-Succinylbenzoate. Reaction R04031. No gene is listed for this step.
5. 2-Succinylbenzoate <=> 2-Succinylbenzoyl-CoA. ATP + 2-Succinylbenzoate + CoA <=> AMP + Diphosphate + 2-Succinylbenzoyl-CoA (R04030, EC 6.2.1.26). Catalysed by o-succinylbenzoate---CoA ligase: menE (C7K38_02285).
6. 2-Succinylbenzoyl-CoA <=> 1,4-Dihydroxy-2-naphthoyl-CoA. 2-Succinylbenzoyl-CoA <=> 1,4-Dihydroxy-2-naphthoyl-CoA + H2O (R07263, EC 4.1.3.36). Catalysed by naphthoate synthase: C7K38_02290.
7. 1,4-Dihydroxy-2-naphthoyl-CoA <=> 1,4-Dihydroxy-2-naphthoate. 1,4-Dihydroxy-2-naphthoyl-CoA + H2O <=> 1,4-Dihydroxy-2-naphthoate + CoA (R07262, EC 3.1.2.28). Catalysed by 1,4-dihydroxy-2-naphthoyl-CoA hydrolase: C7K38_02295.
8. 1,4-Dihydroxy-2-naphthoate + all-trans-Polyprenyl diphosphate <=> Demethylmenaquinol. all-trans-Polyprenyl diphosphate + 1,4-Dihydroxy-2-naphthoate <=> Demethylmenaquinol + Diphosphate + CO2 (R10757, EC 2.5.1.74). Catalysed by 1,4-dihydroxy-2-naphthoate polyprenyltransferase: C7K38_04850.
9. Demethylmenaquinol <=> Menaquinol. Demethylmenaquinol + S-Adenosyl-L-methionine <=> Menaquinol + S-Adenosyl-L-homocysteine (R09736, EC 2.1.1.163). Catalysed by demethylmenaquinone methyltransferase / 2-methoxy-6-polyprenyl-1,4-benzoquinol methylase: C7K38_06585.

C5 isoprenoid biosynthesis, mevalonate pathway (module M00095, partly present)
1. Acetyl-CoA <=> Acetoacetyl-CoA. Reaction R00238. No gene is listed for this step.
2. Acetoacetyl-CoA + Acetyl-CoA <=> (S)-3-Hydroxy-3-methylglutaryl-CoA. (S)-3-Hydroxy-3-methylglutaryl-CoA + CoA <=> Acetyl-CoA + H2O + Acetoacetyl-CoA (R01978, EC 2.3.3.10). Catalysed by hydroxymethylglutaryl-CoA synthase: C7K38_07990.
3. (S)-3-Hydroxy-3-methylglutaryl-CoA <=> (R)-Mevalonate. Reaction R02082. No gene is listed for this step.
4. (R)-Mevalonate <=> (R)-5-Phosphomevalonate. ATP + (R)-Mevalonate <=> ADP + (R)-5-Phosphomevalonate (R02245, EC 2.7.1.36). Catalysed by mevalonate kinase: mvk (C7K38_03530).
5. (R)-5-Phosphomevalonate <=> (R)-5-Diphosphomevalonate. ATP + (R)-5-Phosphomevalonate <=> ADP + (R)-5-Diphosphomevalonate (R03245, EC 2.7.4.2). Catalysed by phosphomevalonate kinase: C7K38_03540.
6. (R)-5-Diphosphomevalonate <=> Isopentenyl diphosphate. ATP + (R)-5-Diphosphomevalonate <=> ADP + Orthophosphate + Isopentenyl diphosphate + CO2 (R01121, EC 4.1.1.33). Catalysed by diphosphomevalonate decarboxylase: mvaD (C7K38_03535).
7. Isopentenyl diphosphate <=> Dimethylallyl diphosphate (R01123, EC 5.3.3.2). Catalysed by isopentenyl-diphosphate Delta-isomerase: C7K38_03545.

Cysteine biosynthesis, methionine => cysteine (module M00609, partly present)
1. L-Methionine <=> S-Adenosyl-L-methionine. Orthophosphate + Diphosphate + S-Adenosyl-L-methionine <=> ATP + L-Methionine + H2O (R00177, EC 2.5.1.6). Catalysed by S-adenosylmethionine synthetase: C7K38_05105.
2. S-Adenosyl-L-methionine <=> S-Adenosyl-L-homocysteine. Reaction R10404. No gene is listed for this step.
3. S-Adenosyl-L-homocysteine <=> S-Ribosyl-L-homocysteine. S-Adenosyl-L-homocysteine + H2O <=> S-Ribosyl-L-homocysteine + Adenine (R00194, EC 3.2.2.9). Catalysed by adenosylhomocysteine nucleosidase: C7K38_06235.
4. S-Ribosyl-L-homocysteine <=> L-Homocysteine. S-Ribosyl-L-homocysteine <=> (S)-4,5-Dihydroxypentane-2,3-dione + L-Homocysteine (R01291, EC 4.4.1.21). Catalysed by S-ribosylhomocysteine lyase: C7K38_03950.
5. L-Homocysteine <=> L-Cystathionine. Reaction R10305. No gene is listed for this step.
6. L-Cystathionine <=> L-Cysteine. Reaction R01001. No gene is listed for this step.

Serine biosynthesis, glycerate-3P => serine (module M00020, partly present)
1. 3-Phospho-D-glycerate <=> 3-Phosphonooxypyruvate. 3-Phospho-D-glycerate + NAD+ <=> 3-Phosphonooxypyruvate + NADH + H+ (R01513, EC 1.1.1.95). Catalysed by D-3-phosphoglycerate dehydrogenase / 2-oxoglutarate reductase: C7K38_03095.
2. 3-Phosphonooxypyruvate <=> O-Phospho-L-serine. O-Phospho-L-serine + 2-Oxoglutarate <=> 3-Phosphonooxypyruvate + L-Glutamate (R04173, EC 2.6.1.52). Catalysed by phosphoserine aminotransferase: C7K38_03100.
3. O-Phospho-L-serine <=> L-Serine. Reaction R00582. No gene is listed for this step.

Phenylalanine biosynthesis, chorismate => phenylpyruvate => phenylalanine (module M00024, partly present)
1. Chorismate <=> Prephenate (R01715, EC 5.4.99.5). Catalysed by chorismate mutase: C7K38_08630.
2. Prephenate <=> Phenylpyruvate. Prephenate <=> Phenylpyruvate + H2O + CO2 (R01373, EC 4.2.1.51). Catalysed by prephenate dehydratase: C7K38_09575.
3. Phenylpyruvate <=> L-Phenylalanine. Reaction R00694. No gene is listed for this step.

Galactose degradation, Leloir pathway, galactose => alpha-D-glucose-1P (module M00632, partly present)
1. D-Galactose <=> alpha-D-Galactose. Reaction R10619. No gene is listed for this step.
2. alpha-D-Galactose <=> alpha-D-Galactose 1-phosphate. Reaction R01092. No gene is listed for this step.
3. alpha-D-Galactose 1-phosphate + UDP-glucose <=> UDP-alpha-D-galactose + D-Glucose 1-phosphate. UDP-glucose + alpha-D-Galactose 1-phosphate <=> D-Glucose 1-phosphate + UDP-alpha-D-galactose (R00955, EC 2.7.7.12). Catalysed by UDPglucose--hexose-1-phosphate uridylyltransferase: C7K38_08200.
4. UDP-alpha-D-galactose <=> UDP-glucose. UDP-glucose <=> UDP-alpha-D-galactose (R00291, EC 5.1.3.2). Catalysed by UDP-glucose 4-epimerase: galE (C7K38_08195).

Glycogen degradation, glycogen => glucose-6P (module M00855, partly present)
1. Starch <=> D-Glucose 1-phosphate. Starch + Orthophosphate <=> Amylose + D-Glucose 1-phosphate (R02111, EC 2.4.1.1). Catalysed by glycogen phosphorylase: C7K38_10290.
2. D-Glucose 1-phosphate <=> D-Glucose 6-phosphate (R08639, EC 5.4.2.2). Catalysed by phosphoglucomutase: C7K38_10990.

Further reactions
- Propenoyl-CoA <=> Propanoyl-CoA. Propanoyl-CoA + NADP+ <=> Propenoyl-CoA + NADPH + H+ (R00919, EC 1.3.1.-). Catalysed by acrylyl-CoA reductase (NADPH): C7K38_00520.
- Fumarate <=> (S)-Malate. (S)-Malate <=> Fumarate + H2O (R01082, EC 4.2.1.2). Catalysed by fumarate hydratase, class II: C7K38_06510.
- trans,trans-Farnesyl diphosphate <=> Presqualene diphosphate. 2 trans,trans-Farnesyl diphosphate <=> Diphosphate + Presqualene diphosphate (R00702, EC 2.5.1.96). Catalysed by 4,4'-diapophytoene synthase: C7K38_02270.
- Catechol <=> 2-Hydroxymuconate semialdehyde. Catechol + Oxygen <=> 2-Hydroxymuconate semialdehyde (R00816, EC 1.13.11.2). Catalysed by catechol 2,3-dioxygenase: C7K38_03785.
- 2-Hydroxy-2,4-pentadienoate <=> 4-Hydroxy-2-oxopentanoate. 2-Hydroxy-2,4-pentadienoate + H2O <=> 4-Hydroxy-2-oxopentanoate (R02601, EC 4.2.1.80). Catalysed by 2-keto-4-pentenoate hydratase: C7K38_06500.
- Acetaldehyde <=> Acetyl-CoA. Acetaldehyde + CoA + NAD+ <=> Acetyl-CoA + NADH + H+ (R00228, EC 1.2.1.10). Catalysed by acetaldehyde dehydrogenase / alcohol dehydrogenase: C7K38_01780.
- 4-Methylcatechol <=> 2-Hydroxy-5-methyl-cis,cis-muconic semialdehyde. 4-Methylcatechol + Oxygen <=> 2-Hydroxy-5-methyl-cis,cis-muconic semialdehyde (R05295, EC 1.13.11.2). Catalysed by catechol 2,3-dioxygenase: C7K38_03785.
- Pyruvate <=> Oxaloacetate. ATP + Pyruvate + HCO3- <=> ADP + Orthophosphate + Oxaloacetate (R00344, EC 6.4.1.1). Catalysed by pyruvate carboxylase: C7K38_10110.
- (R)-3-Hydroxybutanoyl-CoA <=> Crotonoyl-CoA. (R)-3-Hydroxybutanoyl-CoA <=> Crotonoyl-CoA + H2O (R03027, EC 4.2.1.55). Catalysed by 3-hydroxybutyryl-CoA dehydratase: C7K38_10045.
- 2-Oxoglutarate <=> L-Glutamate. L-Glutamate + NADP+ + H2O <=> 2-Oxoglutarate + Ammonia + NADPH + H+ (R00248, EC 1.4.1.4). Catalysed by glutamate dehydrogenase (NADP+): C7K38_07610.
- D-Erythrose 4-phosphate + Glycerone phosphate <=> Sedoheptulose 1,7-bisphosphate. Sedoheptulose 1,7-bisphosphate <=> Glycerone phosphate + D-Erythrose 4-phosphate (R01829, EC 4.1.2.13). Catalysed by fructose-bisphosphate aldolase, class II: fba, C7K38_01720.
- Dihydropteroate <=> Dihydrofolate. ATP + Dihydropteroate + L-Glutamate <=> ADP + Orthophosphate + Dihydrofolate (R02237, EC 6.3.2.12, 6.3.2.17). Catalysed by dihydrofolate synthase / folylpolyglutamate synthase: C7K38_01220.
- Dihydrofolate <=> Tetrahydrofolate. Tetrahydrofolate + NAD+ <=> Dihydrofolate + NADH + H+ (R00936, EC 1.5.1.3). Catalysed by dihydrofolate reductase: C7K38_10445.
- Dihydrofolate <=> Tetrahydrofolate. Tetrahydrofolate + NADP+ <=> Dihydrofolate + NADPH + H+ (R00939, EC 1.5.1.3). Catalysed by dihydrofolate reductase: C7K38_10445.
- 5'-Methylthioadenosine <=> 5-Methylthio-D-ribose. 5'-Methylthioadenosine + H2O <=> Adenine + 5-Methylthio-D-ribose (R01401, EC 3.2.2.9). Catalysed by adenosylhomocysteine nucleosidase: C7K38_06235.
- Aminoimidazole ribotide <=> 5-Carboxyamino-1-(5-phospho-D-ribosyl)imidazole. ATP + Aminoimidazole ribotide + HCO3- <=> ADP + Orthophosphate + 5-Carboxyamino-1-(5-phospho-D-ribosyl)imidazole (R07404, EC 6.3.4.18). Catalysed by 5-(carboxyamino)imidazole ribonucleotide synthase: C7K38_10200.
- 1-(5'-Phosphoribosyl)-5-amino-4-(N-succinocarboxamide)-imidazole <=> 1-(5'-Phosphoribosyl)-5-amino-4-imidazolecarboxamide. 1-(5'-Phosphoribosyl)-5-amino-4-(N-succinocarboxamide)-imidazole <=> Fumarate + 1-(5'-Phosphoribosyl)-5-amino-4-imidazolecarboxamide (R04559, EC 4.3.2.2). Catalysed by adenylosuccinate lyase: C7K38_07905, C7K38_10195.
- 15-cis-Phytoene <=> all-trans-Phytofluene. 15-cis-Phytoene + Acceptor <=> all-trans-Phytofluene + Reduced acceptor (R09692, EC 1.3.99.28, 1.3.99.29, 1.3.99.31). Catalysed by phytoene desaturase: C7K38_02265, C7K38_02420.
- all-trans-Phytofluene <=> all-trans-zeta-Carotene. all-trans-Phytofluene + Acceptor <=> all-trans-zeta-Carotene + Reduced acceptor (R04787, EC 1.3.99.28, 1.3.99.29, 1.3.99.31). Catalysed by phytoene desaturase: C7K38_02265, C7K38_02420.
- all-trans-zeta-Carotene <=> all-trans-Neurosporene. all-trans-zeta-Carotene + Reduced acceptor + Oxygen <=> all-trans-Neurosporene + 2 H2O + Acceptor (R04798, EC 1.3.99.26, 1.3.99.28, 1.3.99.31). Catalysed by phytoene desaturase: C7K38_02265, C7K38_02420.
- all-trans-Neurosporene <=> Lycopene. all-trans-Neurosporene + Reduced acceptor + Oxygen <=> Lycopene + Acceptor + 2 H2O (R04800, EC 1.3.99.26, 1.3.99.31). Catalysed by phytoene desaturase: C7K38_02265, C7K38_02420.
- 3-Methyl-2-oxobutanoic acid <=> L-Valine. L-Valine + 2-Oxoglutarate <=> 3-Methyl-2-oxobutanoic acid + L-Glutamate (R01214, EC 2.6.1.42). Catalysed by branched-chain amino acid aminotransferase: C7K38_06490.
- (S)-3-Methyl-2-oxopentanoic acid <=> L-Isoleucine. L-Isoleucine + 2-Oxoglutarate <=> (S)-3-Methyl-2-oxopentanoic acid + L-Glutamate (R02199, EC 2.6.1.42). Catalysed by branched-chain amino acid aminotransferase: C7K38_06490.
- 5-Oxopentanoate <=> Glutarate. 5-Oxopentanoate + NAD+ + H2O <=> Glutarate + NADH + H+ (R02401, EC 1.2.1.20). Catalysed by succinate-semialdehyde dehydrogenase / glutarate-semialdehyde dehydrogenase: C7K38_04875.
- L-Histidinol phosphate <=> L-Histidinol. L-Histidinol phosphate + H2O <=> L-Histidinol + Orthophosphate (R03013, EC 3.1.3.15). Catalysed by histidinol-phosphatase (PHP family): C7K38_02990.
- Hydroxypyruvate <=> D-Glycerate. D-Glycerate + NAD+ <=> Hydroxypyruvate + NADH + H+ (R01388, EC 1.1.1.29). Catalysed by glycerate dehydrogenase: C7K38_09635.
- D-Glycerate <=> 2-Phospho-D-glycerate. D-Glycerate + ATP <=> 2-Phospho-D-glycerate + ADP (R08572, EC 2.7.1.165). Catalysed by glycerate 2-kinase: C7K38_01935, C7K38_03865, C7K38_08540.
- L-Glutamate <=> L-Glutamyl-tRNA(Glu). tRNA(Glu) + L-Glutamate + ATP <=> L-Glutamyl-tRNA(Glu) + Diphosphate + AMP (R05578, EC 6.1.1.24). Catalysed by nondiscriminating glutamyl-tRNA synthetase: C7K38_04275.
- 2-Phosphoglycolate <=> Glycolate. 2-Phosphoglycolate + H2O <=> Glycolate + Orthophosphate (R01334, EC 3.1.3.18). Catalysed by phosphoglycolate phosphatase: C7K38_01525.
- Glycine <=> Ammonia. Glycine + Tetrahydrofolate + NAD+ <=> 5,10-Methylenetetrahydrofolate + Ammonia + CO2 + NADH + H+ (R01221, EC 1.4.1.27). Catalysed by dihydrolipoyl dehydrogenase: lpdA (C7K38_10140); glycine cleavage system H protein: C7K38_03670.
- Uridine <=> alpha-D-Ribose 1-phosphate. Uridine + Orthophosphate <=> Uracil + alpha-D-Ribose 1-phosphate (R01876, EC 2.4.2.2). Catalysed by pyrimidine-nucleoside phosphorylase: deoA (C7K38_05475).
- Guanosine <=> alpha-D-Ribose 1-phosphate. Guanosine + Orthophosphate <=> Guanine + alpha-D-Ribose 1-phosphate (R02147, EC 2.4.2.1). Catalysed by purine-nucleoside phosphorylase: C7K38_05510; purine-nucleoside phosphorylase: deoD (C7K38_05515).
- 5-Amino-6-(5'-phospho-D-ribitylamino)uracil <=> 5-Amino-6-(1-D-ribitylamino)uracil. 5-Amino-6-(5'-phospho-D-ribitylamino)uracil + H2O <=> 5-Amino-6-(1-D-ribitylamino)uracil + Orthophosphate (R07280, EC 3.1.3.104). Catalysed by 5-amino-6-(5-phospho-D-ribitylamino)uracil phosphatase: C7K38_07645.
- Riboflavin <=> FMN. ATP + Riboflavin <=> ADP + FMN (R00549, EC 2.7.1.26). Catalysed by riboflavin kinase / FMN adenylyltransferase: C7K38_08980.
- FMN <=> FAD. ATP + FMN <=> Diphosphate + FAD (R00161, EC 2.7.7.2). Catalysed by riboflavin kinase / FMN adenylyltransferase: C7K38_08980.
- Adenylyl-[sulfur-carrier protein] <=> Thiocarboxy-[sulfur-carrier protein]. [Enzyme]-S-sulfanylcysteine + Adenylyl-[sulfur-carrier protein] + Reduced acceptor <=> AMP + Thiocarboxy-[sulfur-carrier protein] + [Enzyme]-cysteine + Acceptor (R07461, EC 2.8.1.4). Catalysed by tRNA uracil 4-sulfurtransferase: C7K38_01240.
- 4-Amino-5-hydroxymethyl-2-methylpyrimidine diphosphate + 2-(2-Carboxy-4-methylthiazol-5-yl)ethyl phosphate <=> Thiamin monophosphate. 4-Amino-5-hydroxymethyl-2-methylpyrimidine diphosphate + 2-(2-Carboxy-4-methylthiazol-5-yl)ethyl phosphate <=> Thiamin monophosphate + Diphosphate + CO2 (R10712, EC 2.5.1.3). Catalysed by thiamine-phosphate pyrophosphorylase: C7K38_04125.
- 2-Methoxy-6-all-trans-polyprenyl-1,4-benzoquinol <=> 5-Methoxy-2-methyl-3-(all-trans-polyprenyl)benzene-1,4-diol. S-Adenosyl-L-methionine + 2-Methoxy-6-all-trans-polyprenyl-1,4-benzoquinol <=> S-Adenosyl-L-homocysteine + 5-Methoxy-2-methyl-3-(all-trans-polyprenyl)benzene-1,4-diol (R09737, EC 2.1.1.201). Catalysed by demethylmenaquinone methyltransferase / 2-methoxy-6-polyprenyl-1,4-benzoquinol methylase: C7K38_06585.
- N-Acetyl-L-2-amino-6-oxopimelate <=> N6-Acetyl-LL-2,6-diaminoheptanedioate. N6-Acetyl-LL-2,6-diaminoheptanedioate + 2-Oxoglutarate <=> N-Acetyl-L-2-amino-6-oxopimelate + L-Glutamate (R04467, EC 2.6.1.-). Catalysed by aminotransferase: C7K38_07400.
- UDP-glucose <=> UDP-glucuronate. UDP-glucose + H2O + 2 NAD+ <=> UDP-glucuronate + 2 NADH + 2 H+ (R00286, EC 1.1.1.22). Catalysed by UDPglucose 6-dehydrogenase: C7K38_02730.
- Xylitol <=> D-Xylulose. Xylitol + NAD+ <=> D-Xylulose + NADH + H+ (R01896, EC 1.1.1.14). Catalysed by L-iditol 2-dehydrogenase: C7K38_03900, C7K38_08590.
- Cob(II)yrinate a,c diamide <=> Adenosyl cobyrinate a,c diamide. 2 ATP + 2 Cob(II)yrinate a,c diamide + [Reduced NADPH---hemoprotein reductase] <=> 2 Triphosphate + 2 Adenosyl cobyrinate a,c diamide + [Oxidized NADPH---hemoprotein reductase] (R12184, EC 2.5.1.17). Catalysed by cob(I)alamin adenosyltransferase: C7K38_08840.
- Nicotinate D-ribonucleotide <=> Deamino-NAD+. ATP + Nicotinate D-ribonucleotide <=> Diphosphate + Deamino-NAD+ (R03005, EC 2.7.7.18). Catalysed by nicotinate-nucleotide adenylyltransferase: nadD (C7K38_08865).
- Deamino-NAD+ <=> NAD+. ATP + Deamino-NAD+ + Ammonia <=> AMP + Diphosphate + NAD+ (R00189, EC 6.3.1.5). Catalysed by NAD+ synthase: C7K38_00605.
- L-Leucine <=> 4-Methyl-2-oxopentanoate. L-Leucine + 2-Oxoglutarate <=> 4-Methyl-2-oxopentanoate + L-Glutamate (R01090, EC 2.6.1.42). Catalysed by branched-chain amino acid aminotransferase: C7K38_06490.
- Enzyme N6-(dihydrolipoyl)lysine <=> Enzyme N6-(lipoyl)lysine. Enzyme N6-(dihydrolipoyl)lysine + NAD+ <=> Enzyme N6-(lipoyl)lysine + NADH + H+ (R07618, EC 1.8.1.4). Catalysed by dihydrolipoyl dehydrogenase: lpdA.
- D-Fructose 6-phosphate <=> D-Mannose 6-phosphate. D-Mannose 6-phosphate <=> D-Fructose 6-phosphate (R00772, EC 5.3.1.8). Catalysed by mannose-6-phosphate isomerase: manA (C7K38_03775), C7K38_07915.
- 4-(Cytidine 5'-diphospho)-2-C-methyl-D-erythritol <=> 2-Phospho-4-(cytidine 5'-diphospho)-2-C-methyl-D-erythritol. 4-(Cytidine 5'-diphospho)-2-C-methyl-D-erythritol + ATP <=> 2-Phospho-4-(cytidine 5'-diphospho)-2-C-methyl-D-erythritol + ADP (R05634, EC 2.7.1.148). Catalysed by 4-diphosphocytidyl-2-C-methyl-D-erythritol kinase: C7K38_04175.
- Pyruvate <=> L-Alanine. L-Alanine + 2-Oxoglutarate <=> Pyruvate + L-Glutamate (R00258, EC 2.6.1.2). Catalysed by alanine-synthesizing transaminase: C7K38_10265.
- Anthraniloyl-CoA <=> 2-Methylquinolin-4-ol. Anthraniloyl-CoA + 2 Malonyl-CoA <=> 2-Methylquinolin-4-ol + 3 CO2 + 3 CoA (R12049, EC 2.3.1.-). Catalysed by acyl carrier protein: acpP (C7K38_05825), C7K38_08375.
- 2-Dehydropantoate <=> (R)-Pantoate. (R)-Pantoate + NADP+ <=> 2-Dehydropantoate + NADPH + H+ (R02472, EC 1.1.1.169). Catalysed by 2-dehydropantoate 2-reductase: C7K38_00945.
- 2-Oxo-3-hydroxy-4-phosphobutanoate <=> O-Phospho-4-hydroxy-L-threonine. O-Phospho-4-hydroxy-L-threonine + 2-Oxoglutarate <=> 2-Oxo-3-hydroxy-4-phosphobutanoate + L-Glutamate (R05085, EC 2.6.1.52). Catalysed by phosphoserine aminotransferase: C7K38_03100.
- Inosine <=> Hypoxanthine. Inosine + Orthophosphate <=> Hypoxanthine + alpha-D-Ribose 1-phosphate (R01863, EC 2.4.2.1). Catalysed by purine-nucleoside phosphorylase: C7K38_05510; purine-nucleoside phosphorylase: deoD.
- Thiamin monophosphate <=> Thiamine. Thiamin monophosphate + H2O <=> Thiamine + Orthophosphate (R02135, EC 3.1.3.100). Catalysed by ribosome biogenesis GTPase / thiamine phosphate phosphatase: rsgA (C7K38_04630).
- Thiamine <=> Thiamin diphosphate. ATP + Thiamine <=> AMP + Thiamin diphosphate (R00619, EC 2.7.6.2). Catalysed by thiamine pyrophosphokinase: C7K38_04640.
- 2-trans,6-trans-Farnesal <=> Farnesoic acid. 2-trans,6-trans-Farnesal + NAD+ + H2O <=> Farnesoic acid + NADH + H+ (R08146, EC 1.2.1.3). Catalysed by aldehyde dehydrogenase (NAD+): C7K38_09665.
- Ammonia <=> L-Glutamine. ATP + L-Glutamate + Ammonia <=> ADP + Orthophosphate + L-Glutamine (R00253, EC 6.3.1.2). Catalysed by glutamine synthetase: glnA (C7K38_01130).
- (2R)-3-Sulfolactate <=> 3-Sulfopyruvate. (2R)-3-Sulfolactate + NAD+ <=> 3-Sulfopyruvate + NADH + H+ (R07136, EC 1.1.1.337). Catalysed by L-2-hydroxycarboxylate dehydrogenase (NAD+): C7K38_02045.
- L-Arginine <=> L-Ornithine + Urea. L-Arginine + H2O <=> L-Ornithine + Urea (R00551, EC 3.5.3.1). Catalysed by arginase: C7K38_01405.
- L-Aspartate 4-semialdehyde <=> L-2,4-Diaminobutanoate. L-Glutamate + L-Aspartate 4-semialdehyde <=> 2-Oxoglutarate + L-2,4-Diaminobutanoate (R06977, EC 2.6.1.76). Catalysed by diaminobutyrate-2-oxoglutarate transaminase: C7K38_07940.
- Ascorbate <=> L-Ascorbate 6-phosphate. Protein N(pi)-phospho-L-histidine + Ascorbate <=> Protein histidine + L-Ascorbate 6-phosphate (R07671, EC 2.7.1.194). Catalysed by ascorbate PTS system EIIB component: C7K38_01735; ascorbate PTS system EIIC component: C7K38_01730.
- Sarcosine <=> Glycine. Sarcosine + H2O + Oxygen <=> Glycine + Formaldehyde + Hydrogen peroxide (R00610, EC 1.5.3.1). Catalysed by sarcosine oxidase: C7K38_08640.
- 3-Aminopropanal <=> beta-Alanine. 3-Aminopropanal + NAD+ + H2O <=> beta-Alanine + NADH + H+ (R00904, EC 1.2.1.3). Catalysed by aldehyde dehydrogenase (NAD+): C7K38_09665.
- L-Glutamate + L-Cysteine <=> gamma-L-Glutamyl-L-cysteine. ATP + L-Glutamate + L-Cysteine <=> ADP + Orthophosphate + gamma-L-Glutamyl-L-cysteine (R00894, EC 6.3.2.2). Catalysed by glutamate---cysteine ligase / glutathione synthase: C7K38_05850.
- Decaprenol phosphate + UDP-N-acetyl-D-glucosamine <=> GlcNAc-pyrophosphoryldecaprenol. UDP-N-acetyl-D-glucosamine + Decaprenol phosphate <=> UMP + GlcNAc-pyrophosphoryldecaprenol (R12075, EC 2.7.8.35). Catalysed by UDP-GlcNAc:undecaprenyl-phosphate/decaprenyl-phosphate GlcNAc-1-phosphate transferase: C7K38_07380.
- 1D-myo-Inositol 3-phosphate <=> myo-Inositol. 1D-myo-Inositol 3-phosphate + H2O <=> myo-Inositol + Orthophosphate (R01187, EC 3.1.3.25). Catalysed by myo-inositol-1(or 4)-monophosphatase: C7K38_10130.
- N4-Acetylaminobutanal <=> 4-Acetamidobutanoate. N4-Acetylaminobutanal + NAD+ + H2O <=> 4-Acetamidobutanoate + NADH + H+ (R05050, EC 1.2.1.3). Catalysed by aldehyde dehydrogenase (NAD+): C7K38_09665.
- Dihydrolipoylprotein <=> Lipoylprotein. Dihydrolipoylprotein + NAD+ <=> Lipoylprotein + NADH + H+ (R03815, EC 1.8.1.4). Catalysed by dihydrolipoyl dehydrogenase: lpdA.
- 1-Acyl-sn-glycerol 3-phosphate <=> Phosphatidate. Phosphatidate + CoA <=> 1-Acyl-sn-glycerol 3-phosphate + Acyl-CoA (R02241, EC 2.3.1.51). Catalysed by 1-acyl-sn-glycerol-3-phosphate acyltransferase: C7K38_06855.
- 2,5-Dioxopentanoate <=> 2-Oxoglutarate. 2,5-Dioxopentanoate + NADP+ + H2O <=> 2-Oxoglutarate + NADPH + H+ (R00264, EC 1.2.1.3). Catalysed by aldehyde dehydrogenase (NAD+): C7K38_09665.
- (S)-1-Pyrroline-5-carboxylate <=> L-Proline. L-Proline + NAD+ <=> (S)-1-Pyrroline-5-carboxylate + NADH + H+ (R01248, EC 1.5.1.2). Catalysed by pyrroline-5-carboxylate reductase: C7K38_03595.
- Prephenate <=> 3-(4-Hydroxyphenyl)pyruvate. Prephenate + NAD+ <=> 3-(4-Hydroxyphenyl)pyruvate + CO2 + NADH + H+ (R01728, EC 1.3.1.12). Catalysed by prephenate dehydrogenase: C7K38_09560.
- Succinate semialdehyde <=> Succinate. Succinate semialdehyde + NAD+ + H2O <=> Succinate + NADH + H+ (R00713, EC 1.2.1.16). Catalysed by succinate-semialdehyde dehydrogenase / glutarate-semialdehyde dehydrogenase: C7K38_04875.
- Succinate semialdehyde <=> Succinate. Succinate semialdehyde + NADP+ + H2O <=> Succinate + NADPH + H+ (R00714, EC 1.2.1.16, 1.2.1.79). Catalysed by succinate-semialdehyde dehydrogenase / glutarate-semialdehyde dehydrogenase: C7K38_04875.
- alpha-D-Glucose 6-phosphate <=> D-Glucose 1-phosphate. D-Glucose 1-phosphate <=> alpha-D-Glucose 6-phosphate (R00959, EC 5.4.2.2). Catalysed by phosphoglucomutase: C7K38_10990.
- Phosphatidate <=> CDP-diacylglycerol. CTP + Phosphatidate <=> Diphosphate + CDP-diacylglycerol (R01799, EC 2.7.7.41). Catalysed by phosphatidate cytidylyltransferase: C7K38_08265.
